Squalene and cholesterol synthesis in Staphylococcus aureus M1373
Subsystem of AGORA2 Staphylococcus aureus M1373, a genome-scale metabolic model of Staphylococcus aureus M1373, version 2.01. It holds 5 reactions and 5 genes.

1. Hydroxymethylglutaryl CoA synthase, EC 2.3.3.10
   CoA + H+ + Hydroxymethylglutaryl-CoA <=> Acetoacetyl-CoA + Acetyl-CoA + H2O  (cytosol)
   Genes: U91_RS05735

2. Mevalonate Kinase (ATP) Cytosol
   ATP + (R)-mevalonate => (R)-5-phosphonatomevalonate(3-) + ADP + H+  (cytosol)
   Genes: U91_RS09365

3. Phosphomevalonate Kinase, Cytosol
   (R)-5-phosphonatomevalonate(3-) + ATP => (R)-5-Diphosphomevalonate + ADP  (cytosol)
   Genes: U91_RS09375

4. Diphosphomevalonate Decarboxylase, Cytosol
   (R)-5-Diphosphomevalonate + ATP => ADP + CO2 + Isopentenyl diphosphate + phosphate  (cytosol)
   Genes: U91_RS09370

5. Isopentenyl-Diphosphate D-Isomerase, EC 5.3.3.2
   Isopentenyl diphosphate <=> Dimethylallyl diphosphate  (cytosol)
   Genes: U91_RS04740